One subsystem of Lactobacillus sp. UMNPBX8 (Tjmoutinho/Lactobacillus), a genome-scale metabolic model of Lactobacillus sp. UMNPBX8: 4 reactions and 2 genes.
The model file names no subsystems; reactions are grouped by the subsystem or pathway that their identifiers have in BiGG, VMH, KEGG or MetaCyc, so a group may be only a fragment of its pathway.

1. L-Isoleucine:2-oxoglutarate aminotransferase, EC 2.6.1.42
   2-Oxoglutarate + L-Isoleucine ⇌ L-Glutamate + 3MOP  (cytosol)
   Genes: 2042039_._3_._peg_._853

2. L-Valine:2-oxoglutarate aminotransferase, EC 2.6.1.42, 2.6.1.6
   2-Oxoglutarate + L-Valine ⇌ L-Glutamate + 3-Methyl-2-oxobutanoate  (cytosol)
   Genes: 2042039_._3_._peg_._853

3. L-Leucine:2-oxoglutarate aminotransferase, EC 2.6.1.42, 2.6.1.6, 2.6.1.67
   2-Oxoglutarate + L-Leucine ⇌ L-Glutamate + 4MOP  (cytosol)
   Genes: 2042039_._3_._peg_._853

4. acetyl-CoA:propanoyl-CoA 2-C-acetyltransferase, EC 2.3.1.16, 2.3.1.9
   Acetyl-CoA + Propionyl-CoA ⇌ CoA + 2-Methylacetoacetyl-CoA  (cytosol)
   Genes: 2042039_._3_._peg_._2073

Subsystem: Valine, leucine and isoleucine degradation